Serratia_liquefaciens_S38_bc38__testmultiplegenomes_RAST_fbamodel_SEED_model (TheMEMOLab/SalmonMicrobialGenomeAtlas_SMGA): Pantothenate and CoA biosynthesis
Organism: Serratia liquefaciens
13 reactions and 11 genes.
The model file names no subsystems; reactions are grouped by the subsystem or pathway that their identifiers have in BiGG, VMH, KEGG or MetaCyc, so a group may be only a fragment of its pathway.

1. ATP:pantothenate 4'-phosphotransferase (rxn12510_c0), EC 2.7.1.33
   ATP + PAN => ADP + H+ + 4-phosphopantothenate  (cytosol_0)
   Genes: Serratia_liquefaciens_S38_bc38__testmultiplegenomes.RAST.CDS.2756

2. 4 Phosphopantothenate L cysteine ligase (rxn09177_c0), EC 6.3.2.5
   CTP + L-Cysteine + 4-phosphopantothenate => PPi + CMP + 2 H+ + (R)-4'-Phosphopantothenoyl-L-cysteine  (cytosol_0)
   Genes: Serratia_liquefaciens_S38_bc38__testmultiplegenomes.RAST.CDS.3110

3. N-[(R)-4'-Phosphopantothenoyl]-L-cysteine carboxy-lyase (rxn02341_c0), EC 4.1.1.36
   H+ + (R)-4'-Phosphopantothenoyl-L-cysteine => CO2 + Phosphopantetheine  (cytosol_0)
   Genes: Serratia_liquefaciens_S38_bc38__testmultiplegenomes.RAST.CDS.3110

4. ATP:pantetheine-4'-phosphate adenylyltransferase (rxn02175_c0), EC 2.7.7.3
   ATP + Phosphopantetheine => PPi + Dephospho-CoA  (cytosol_0)
   Genes: Serratia_liquefaciens_S38_bc38__testmultiplegenomes.RAST.CDS.3115

5. ATP:dephospho-CoA 3'-phosphotransferase (rxn00100_c0), EC 2.7.1.24
   ATP + Dephospho-CoA => ADP + CoA + H+  (cytosol_0)
   Genes: Serratia_liquefaciens_S38_bc38__testmultiplegenomes.RAST.CDS.2293

6. 4 Phosphopantothenate L cysteine ligase (rxn12512_c0), EC 6.3.2.5, 6.3.2.51
   ATP + L-Cysteine + 4-phosphopantothenate => PPi + AMP + 2 H+ + (R)-4'-Phosphopantothenoyl-L-cysteine  (cytosol_0)
   Genes: Serratia_liquefaciens_S38_bc38__testmultiplegenomes.RAST.CDS.3110

7. Pantoate NADP plus 2 oxidoreductase (rxn01790_c0), EC 1.1.1.169
   NADP + Pantoate <=> NADPH + H+ + 2-Dehydropantoate  (cytosol_0)
   Genes: Serratia_liquefaciens_S38_bc38__testmultiplegenomes.RAST.CDS.2004

8. 5 10 Methylenetetrahydrofolate 3 methyl 2 oxobutanoate hydroxymethyltransferase (rxn00912_c0), EC 2.1.2.11
   H2O + 3-Methyl-2-oxobutanoate + 5-10-Methylenetetrahydrofolate <=> Tetrahydrofolate + 2-Dehydropantoate  (cytosol_0)
   Genes: Serratia_liquefaciens_S38_bc38__testmultiplegenomes.RAST.CDS.3854

9. ATP:pantothenate 4'-phosphotransferase (rxn02128_c0), EC 2.7.1.33, 2.7.1.34
   ATP + Pantetheine => ADP + H+ + Phosphopantetheine  (cytosol_0)
   Genes: Serratia_liquefaciens_S38_bc38__testmultiplegenomes.RAST.CDS.2756

10. 2,3-Dihydroxy-3-methylbutanoate:NADP+ oxidoreductase (isomerizing) (rxn02186_c0), EC 1.1.1.86
   NADPH + H+ + ALCTT <=> NADP + 2,3-Dihydroxy-isovalerate  (cytosol_0)
   Genes: Serratia_liquefaciens_S38_bc38__testmultiplegenomes.RAST.CDS.3207

11. 2,3-Dihydroxy-3-methylbutanoate hydro-lyase (rxn00898_c0), EC 4.2.1.9
   2,3-Dihydroxy-isovalerate => H2O + 3-Methyl-2-oxobutanoate  (cytosol_0)
   Genes: Serratia_liquefaciens_S38_bc38__testmultiplegenomes.RAST.CDS.2361 or Serratia_liquefaciens_S38_bc38__testmultiplegenomes.RAST.CDS.3203

12. [Acyl-carrier-protein] 4'-pantetheine-phosphohydrolase (rxn06022_c0), EC 3.1.4.14
   H2O + ACP => 2 H+ + Phosphopantetheine + apo-ACP  (cytosol_0)
   Genes: Serratia_liquefaciens_S38_bc38__testmultiplegenomes.RAST.CDS.2029

13. CoA:apo-[acyl-carrier-protein] pantetheinephosphotransferase (rxn06023_c0), EC 2.7.8.-, 2.7.8.7
   CoA + apo-ACP <=> Adenosine 3-5-bisphosphate + ACP  (cytosol_0)
   Genes: Serratia_liquefaciens_S38_bc38__testmultiplegenomes.RAST.CDS.4188

Genes: Serratia_liquefaciens_S38_bc38__testmultiplegenomes.RAST.CDS.3110, Serratia_liquefaciens_S38_bc38__testmultiplegenomes.RAST.CDS.2361, Serratia_liquefaciens_S38_bc38__testmultiplegenomes.RAST.CDS.3203, Serratia_liquefaciens_S38_bc38__testmultiplegenomes.RAST.CDS.2293, Serratia_liquefaciens_S38_bc38__testmultiplegenomes.RAST.CDS.3115, Serratia_liquefaciens_S38_bc38__testmultiplegenomes.RAST.CDS.2029, Serratia_liquefaciens_S38_bc38__testmultiplegenomes.RAST.CDS.4188, Serratia_liquefaciens_S38_bc38__testmultiplegenomes.RAST.CDS.2756, Serratia_liquefaciens_S38_bc38__testmultiplegenomes.RAST.CDS.2004, Serratia_liquefaciens_S38_bc38__testmultiplegenomes.RAST.CDS.3854, Serratia_liquefaciens_S38_bc38__testmultiplegenomes.RAST.CDS.3207